1946016.0 (lanl/friendlyNets): Pyrimidine metabolism
Organism: Alistipes sp. UBA936
52 reactions and 27 genes.
The model file names no subsystems; reactions are grouped by the subsystem or pathway that their identifiers have in BiGG, VMH, KEGG or MetaCyc, so a group may be only a fragment of its pathway.

1. ATP:CMP phosphotransferase, EC 2.7.4.14, 2.7.4.25
   ATP + CMP + H+ <=> ADP + CDP  (cytosol)
   Genes: MCX4301351.1 or MCX4301297.1

2. (S)-Dihydroorotate amidohydrolase, EC 3.5.2.3
   H2O + S-Dihydroorotate <=> N-Carbamoyl-L-aspartate + H+  (cytosol)
   Genes: MCX4300898.1

3. Cytidine-5'-monophosphate phosphohydrolase, EC 3.1.3.5, 3.1.3.91
   H2O + CMP => Phosphate + Cytidine  (cytosol)
   Genes: MCX4302178.1 or MCX4302092.1

4. dCTP:cytidine 5'-phosphotransferase, EC 2.7.1.48
   dCTP + Cytidine <=> CMP + H+ + dCDP  (cytosol)
   Genes: MCX4300768.1 or MCX4302180.1

5. ATP:dCMP phosphotransferase, EC 2.7.4.14, 2.7.4.25
   dCMP + ATP + H+ <=> dCDP + ADP  (cytosol)
   Genes: MCX4301351.1 or MCX4301297.1

6. dCTP:uridine 5'-phosphotransferase, EC 2.7.1.48
   Uridine + dCTP <=> H+ + UMP + dCDP  (cytosol)
   Genes: MCX4300768.1 or MCX4302180.1

7. dATP:uridine 5'-phosphotransferase, EC 2.7.1.48
   dATP + Uridine <=> dADP + H+ + UMP  (cytosol)
   Genes: MCX4300768.1 or MCX4302180.1

8. Uridine 5'-monophosphate phosphohydrolase, EC 3.1.3.5
   H2O + UMP => Phosphate + Uridine  (cytosol)
   Genes: MCX4302178.1 or MCX4302092.1

9. dTTP:uridine 5'-phosphotransferase, EC 2.7.1.48
   Uridine + TTP => H+ + UMP + dTDP  (cytosol)
   Genes: MCX4300768.1 or MCX4302180.1

10. dGTP:uridine 5'-phosphotransferase, EC 2.7.1.48
   dGTP + Uridine <=> H+ + UMP + dGDP  (cytosol)
   Genes: MCX4300768.1 or MCX4302180.1

11. ATP:UMP phosphotransferase, EC 2.7.4.14, 2.7.4.22, 2.7.4.4
   ATP + H+ + UMP <=> ADP + UDP  (cytosol)
   Genes: MCX4301626.1

12. dUTP:uridine 5'-phosphotransferase, EC 2.7.1.48
   Uridine + dUTP <=> H+ + UMP + dUDP  (cytosol)
   Genes: MCX4300768.1 or MCX4302180.1

13. ITP:uridine 5'-phosphotransferase, EC 2.7.1.48
   ITP + Uridine <=> H+ + IDP + UMP  (cytosol)
   Genes: MCX4300768.1

14. ITP:cytidine 5'-phosphotransferase, EC 2.7.1.48
   ITP + Cytidine <=> IDP + CMP + H+  (cytosol)
   Genes: MCX4300768.1

15. dUTP:cytidine 5'-phosphotransferase, EC 2.7.1.48
   dUTP + Cytidine <=> dUDP + CMP + H+  (cytosol)
   Genes: MCX4300768.1 or MCX4302180.1

16. ATP:dUMP phosphotransferase, EC 2.7.4.4, 2.7.4.9
   ATP + H+ + dUMP <=> ADP + dUDP  (cytosol)
   Genes: MCX4301005.1

17. dGTP:cytidine 5'-phosphotransferase, EC 2.7.1.48
   dGTP + Cytidine <=> CMP + H+ + dGDP  (cytosol)
   Genes: MCX4300768.1 or MCX4302180.1

18. ATP:dTMP phosphotransferase, EC 2.7.4.12, 2.7.4.13, 2.7.4.9
   ATP + H+ + dTMP <=> ADP + dTDP  (cytosol)
   Genes: MCX4301005.1

19. ATP:dTDP phosphotransferase, EC 2.7.4.6
   ATP + dTDP => ADP + TTP  (cytosol)

20. dTTP:cytidine 5'-phosphotransferase, EC 2.7.1.48
   TTP + Cytidine => CMP + H+ + dTDP  (cytosol)
   Genes: MCX4300768.1 or MCX4302180.1

21. UTP:uridine 5'-phosphotransferase, EC 2.7.1.48
   UTP + Uridine => UDP + H+ + UMP  (cytosol)
   Genes: MCX4300768.1 or MCX4302180.1

22. GTP:uridine 5'-phosphotransferase, EC 2.7.1.48
   GTP + Uridine => GDP + H+ + UMP  (cytosol)
   Genes: MCX4300768.1

23. ATP:uridine 5'-phosphotransferase, EC 2.7.1.48
   ATP + Uridine => ADP + H+ + UMP  (cytosol)
   Genes: MCX4300768.1

24. dATP:cytidine 5'-phosphotransferase, EC 2.7.1.48
   dATP + Cytidine <=> CMP + H+ + dADP  (cytosol)
   Genes: MCX4300768.1 or MCX4302180.1

25. GTP:cytidine 5'-phosphotransferase, EC 2.7.1.-, 2.7.1.48
   GTP + Cytidine => GDP + CMP + H+  (cytosol)
   Genes: MCX4300768.1

26. ATP:cytidine 5'-phosphotransferase, EC 2.7.1.-, 2.7.1.213, 2.7.1.48
   ATP + Cytidine => ADP + CMP + H+  (cytosol)
   Genes: MCX4300768.1

27. UTP:cytidine 5'-phosphotransferase, EC 2.7.1.48
   UTP + Cytidine => UDP + CMP + H+  (cytosol)
   Genes: MCX4300768.1

28. Cytidine aminohydrolase, EC 3.5.4.5
   H2O + H+ + Cytidine => NH3 + Uridine  (cytosol)
   Genes: MCX4301201.1

29. hydrogen-carbonate:L-glutamine amido-ligase (ADP-forming, carbamate-phosphorylating), EC 6.3.5.5
   H2O + 2 ATP + L-Glutamine + H2CO3 => 2 ADP + Phosphate + L-Glutamate + 2 H+ + Carbamoylphosphate  (cytosol)
   Genes: MCX4300896.1 and MCX4300897.1

30. Carbamoyl-phosphate:L-aspartate carbamoyltransferase, EC 2.1.3.2
   L-Aspartate + Carbamoylphosphate => Phosphate + H+ + N-Carbamoyl-L-aspartate  (cytosol)
   Genes: MCX4300890.1

31. (S)-dihydroorotate:NAD+ oxidoreductase, EC 1.3.1.14, 1.3.3.2
   NAD + S-Dihydroorotate <=> NADH + H+ + Orotate  (cytosol)
   Genes: MCX4300894.1 or MCX4300895.1

32. Orotidine-5'-phosphate:diphosphate phospho-alpha-D-ribosyl-transferase, EC 2.4.2.10
   PRPP + Orotate => PPi + H+ + Orotidylic acid  (cytosol)
   Genes: MCX4300891.1

33. orotidine-5'-phosphate carboxy-lyase (UMP-forming), EC 4.1.1.23
   Orotidylic acid + H+ => UMP + CO2  (cytosol)
   Genes: MCX4300893.1

34. ATP:UDP phosphotransferase, EC 2.7.4.6
   ATP + UDP => ADP + UTP  (cytosol)

35. Uridine triphosphate pyrophosphohydrolase, EC 3.6.1.19, 3.6.1.8
   H2O + UTP => PPi + 2 H+ + UMP  (cytosol)
   Genes: MCX4301849.1

36. UTP:L-glutamine amido-ligase (ADP-forming), EC 6.3.4.2
   H2O + ATP + L-Glutamine + UTP => ADP + Phosphate + L-Glutamate + CTP + 2 H+  (cytosol)
   Genes: MCX4301155.1

37. 2'-Deoxyuridine 5'-triphosphate:oxydized-thioredoxin 2'-oxidoreductase, EC 1.17.4.2
   trdrd + CTP => trdox + H2O + dCTP  (cytosol)
   Genes: MCX4300951.1

38. NADPH:oxidized-thioredoxin oxidoreductase, EC 1.6.4.5, 1.8.1.9
   NADPH + H+ + trdox <=> NADP + trdrd  (cytosol)
   Genes: MCX4301195.1

39. 2'-Deoxyuridine 5'-triphosphate:oxydized-thioredoxin 2'-oxidoreductase, EC 1.17.4.2
   UTP + trdrd => H2O + dUTP + trdox  (cytosol)
   Genes: MCX4300951.1

40. CTP diphosphohydrolase (diphosphate-forming), EC 3.6.1.-, 3.6.1.65, 3.6.1.8
   H2O + CTP => PPi + CMP + 2 H+  (cytosol)
   Genes: MCX4301849.1

41. UTP:ammonia ligase(ADP-forming), EC 6.3.4.2
   ATP + NH3 + UTP => ADP + Phosphate + CTP + 2 H+  (cytosol)
   Genes: MCX4301155.1

42. 2'-Deoxycytidine 5'-monophosphate phosphohydrolase, EC 3.1.3.-, 3.1.3.5
   H2O + dCMP => Deoxycytidine + Phosphate  (cytosol)
   Genes: MCX4302092.1 or MCX4302178.1

43. Deoxycytidine aminohydrolase, EC 3.5.4.14, 3.5.4.5
   H2O + H+ + Deoxycytidine => NH3 + Deoxyuridine  (cytosol)
   Genes: MCX4301201.1

44. ATP:deoxyuridine 5'-phosphotransferase, EC 2.7.1.21
   ATP + Deoxyuridine => ADP + H+ + dUMP  (cytosol)
   Genes: MCX4301663.1

45. 2'-Deoxyuridine 5'-monophosphate phosphohydrolase, EC 3.1.3.5
   H2O + dUMP => Phosphate + Deoxyuridine  (cytosol)
   Genes: MCX4302178.1 or MCX4302092.1 or MCX4302092.1

46. deoxyuridine:orthophosphate 2-deoxy-D-ribosyltransferase, EC 2.4.2.1, 2.4.2.23, 2.4.2.3
   Phosphate + Deoxyuridine <=> Uracil + deoxyribose-1-phosphate  (cytosol)
   Genes: MCX4300670.1 or MCX4300829.1

47. UMP:diphosphate phospho-alpha-D-ribosyltransferase, EC 2.4.2.9
   Uracil + PRPP => PPi + H+ + UMP  (cytosol)
   Genes: MCX4301777.1

48. 5,10-Methylenetetrahydrofolate:dUMP C-methyltransferase, EC 2.1.1.45
   5-10-Methylenetetrahydrofolate + dUMP => dTMP + Dihydrofolate  (cytosol)
   Genes: MCX4300983.1

49. Thymidylate 5'-phosphohydrolase, EC 3.1.3.35, 3.1.3.5
   dTMP + H2O => Phosphate + Thymidine  (cytosol)
   Genes: MCX4302178.1 or MCX4302092.1

50. ATP:thymidine 5'-phosphotransferase, EC 2.7.1.21
   ATP + Thymidine => ADP + H+ + dTMP  (cytosol)
   Genes: MCX4301663.1

51. ATP:deoxycitidine 5'-phosphotransferase, EC 2.7.1.145, 2.7.1.74
   ATP + Deoxycytidine => ADP + H+ + dCMP  (cytosol)

52. dCMP aminohydrolase, EC 3.5.4.12
   H2O + H+ + dCMP => dUMP + NH3  (cytosol)
   Genes: MCX4300827.1

Genes: MCX4301351.1, MCX4301297.1, MCX4300768.1, MCX4302180.1, MCX4302092.1, MCX4302178.1, MCX4300951.1, MCX4300893.1, MCX4300827.1, MCX4300891.1, MCX4300898.1, MCX4301849.1, MCX4301663.1, MCX4301777.1, MCX4301155.1, MCX4300890.1, MCX4300896.1, MCX4300897.1, MCX4300894.1, MCX4300895.1, MCX4301005.1, MCX4301201.1, MCX4301626.1, MCX4300670.1, MCX4300829.1, MCX4301195.1, MCX4300983.1